Pyrimidine metabolism in an organism or community that the file does not name
Subsystem of Model Exported from COBRA Toolbox (emilpaulitz/PCM), a genome-scale metabolic model of an organism or community that the file does not name. It holds 27 reactions and 70 genes.

1. ATP:UDP phosphotransferase, EC 2.7.4.6
   Adenosine 5-triphosphate + Uridine diphosphate -> Adenosine 5-diphosphate + Uridine triphosphate  (chloroplast)
   Genes: NDPK3

2. ATP:dTDP phosphotransferase, EC 2.7.4.6
   Adenosine 5-triphosphate + H+, proton + dTDP <-> Adenosine 5-diphosphate + dTTP  (chloroplast)
   Genes: NDPK3

3. ATP:dCDP phosphotransferase, EC 2.7.4.6
   Adenosine 5-triphosphate + H+, proton + dCDP <-> Adenosine 5-diphosphate + dCTP  (chloroplast)
   Genes: NDPK3

4. ATP:dUDP phosphotransferase, EC 2.7.4.6
   Adenosine 5-triphosphate + dUDP <-> Adenosine 5-diphosphate + dUTP  (chloroplast)
   Genes: NDPK3

5. ATP:CMP phosphotransferase, EC 2.7.4.14, 2.7.4.25
   Adenosine 5-triphosphate + Cytidine 5-monophosphate <-> Adenosine 5-diphosphate + CDP  (chloroplast)
   Note: Imported from aragem model, gpr from Uniprot

6. ATP:CDP phosphotransferase, EC 2.7.4.6
   Adenosine 5-triphosphate + CDP -> Adenosine 5-diphosphate + Cytidine triphosphate  (chloroplast)
   Genes: NDPK3

7. dUTP nucleotidohydrolase, EC 3.6.1.39
   H2O, water + dUTP -> Orthophosphate + H+, proton + dUDP  (chloroplast)
   Genes: lcl_NC_011032.1_prot_YP_002000491.1_25 or lcl_NC_011032.1_prot_YP_002000494.1_28 or lcl_NC_016132.3_prot_XP_003564496.1_864 or lcl_NC_016132.3_prot_XP_003564854.1_7806 or lcl_NC_016132.3_prot_XP_003565605.2_1112 or lcl_NC_016132.3_prot_XP_003566890.1_5809 or lcl_NC_016132.3_prot_XP_003567582.1_210 or lcl_NC_016132.3_prot_XP_003567766.1_246 or lcl_NC_016132.3_prot_XP_003567868.1_2426 or lcl_NC_016132.3_prot_XP_003568914.1_4697 or lcl_NC_016132.3_prot_XP_003569372.1_5808 or lcl_NC_016132.3_prot_XP_003569373.1_5813 or lcl_NC_016132.3_prot_XP_003569915.1_6838 or lcl_NC_016132.3_prot_XP_010230620.1_1113 or lcl_NC_016132.3_prot_XP_024314154.1_863 or lcl_NC_016133.3_prot_XP_003569989.1_7000 or lcl_NC_016133.3_prot_XP_003570158.1_7285 or lcl_NC_016133.3_prot_XP_003572438.1_5638 or lcl_NC_016133.3_prot_XP_003575034.2_6105 or lcl_NC_016133.3_prot_XP_003575035.1_6106 or lcl_NC_016133.3_prot_XP_003575053.1_6172 or lcl_NC_016133.3_prot_XP_010234524.1_2783 or lcl_NC_016133.3_prot_XP_010234525.1_2784 or lcl_NC_016133.3_prot_XP_010234526.1_2785 or lcl_NC_016133.3_prot_XP_014757043.1_2786 or lcl_NC_016133.3_prot_XP_014757044.1_2787 or lcl_NC_016133.3_prot_XP_024317670.1_2782 or lcl_NC_016134.3_prot_XP_003576310.1_3218 or lcl_NC_016134.3_prot_XP_003577375.1_1989 or lcl_NC_016134.3_prot_XP_003577565.1_2503 or lcl_NC_016134.3_prot_XP_003577835.1_3223 or lcl_NC_016134.3_prot_XP_003578383.1_4604 or lcl_NC_016134.3_prot_XP_003578660.1_5241 or lcl_NC_016134.3_prot_XP_003578787.1_5533 or lcl_NC_016134.3_prot_XP_010237502.1_1759 or lcl_NC_016134.3_prot_XP_010237503.1_1758 or lcl_NC_016134.3_prot_XP_010237722.1_2504 or lcl_NC_016134.3_prot_XP_010238595.1_5460 or lcl_NC_016134.3_prot_XP_024310282.1_1299 or lcl_NC_016134.3_prot_XP_024310734.1_2499 or lcl_NC_016134.3_prot_XP_024310735.1_2500 or lcl_NC_016134.3_prot_XP_024310736.1_2501 or lcl_NC_016134.3_prot_XP_024310737.1_2502 or lcl_NC_016134.3_prot_XP_024310738.1_2505 or lcl_NC_016135.3_prot_XP_010239854.1_927
   Note: Evidence and GPR from Uniprot or BRENDA

8. 5,6-Dihydrouracil:NADP+ oxidoreductase, EC 1.3.1.2
   NADP+ + 5,6-Dihydrouracil <-> NADPH + H+, proton + Uracil  (chloroplast)
   Genes: LOC100844077 or lcl_NC_016133.3_prot_XP_003570686.1_8347

9. 5,6-Dihydrothymine:NADP+ oxidoreductase, EC 1.3.1.2
   NADP+ + (R)-5,6-Dihydrothymine <-> NADPH + H+, proton + Thymine  (chloroplast)
   Genes: LOC100844077 or lcl_NC_016133.3_prot_XP_003570686.1_8347

10. (S)-dihydroorotate amidohydrolase, EC 3.5.2.3
   H2O, water + (S)-Dihydroorotate <-> 2 H+, proton + N-Carbamoyl-L-aspartate  (chloroplast)
   Genes: LOC100821297

11. dUTP nucleotidohydrolase, EC 3.6.1.23
   H2O, water + H+, proton + dUTP -> Diphosphate, Pyrophosphate + dUMP  (chloroplast)
   Genes: unknown gene
   Note: Evidence and GPR from Uniprot or BRENDA

12. UMP:diphosphate phospho-alpha-D-ribosyltransferase, EC 2.4.2.9
   Diphosphate, Pyrophosphate + Uridine 5-phosphate <-> Uracil + 5-Phosphoribosyl 1-pyrophosphate  (chloroplast)
   Genes: LOC100821601

13. orotidine-5'-phosphate:diphosphate phospho-alpha-D-ribosyl-transferase, EC 2.4.2.10
   Diphosphate, Pyrophosphate + Orotidine 5'-phosphate <-> 2 H+, proton + 5-Phosphoribosyl 1-pyrophosphate + Orotate  (chloroplast)
   Genes: Potri.003G198500 or Potri.001G026300
   Note: Evidence and GPR from Uniprot or BRENDA

14. 3-ureidopropanoate amidohydrolase, EC 3.5.1.6
   H2O, water + H+, proton + 3-Ureidopropionate -> CO2, carbon dioxide + Ammonia + beta-Alanine  (chloroplast)
   Genes: unknown gene
   Note: Evidence and GPR from Uniprot or BRENDA

15. cytidine aminohydrolase, EC 3.5.4.5
   H2O, water + H+, proton + Cytidine -> Ammonia + Uridine  (chloroplast)
   Genes: Potri.006G150600 or Potri.018G066400
   Note: Evidence and GPR from Uniprot or BRENDA

16. UTP:formate 2'-oxidoreductase, EC 1.1.98.6
   Formate + Uridine triphosphate + H+, proton -> H2O, water + CO2, carbon dioxide + dUTP  (chloroplast)
   Note: Evidence and GPR from Uniprot or BRENDA

17. cytidine-5'-monophosphate phosphohydrolase, EC 3.1.3.5, 3.1.3.91
   H2O, water + Cytidine 5-monophosphate -> Orthophosphate + Cytidine  (chloroplast)
   Genes: lcl_NC_016132.3_prot_XP_003566366.1_1385 or lcl_NC_016132.3_prot_XP_014755229.1_1386
   Note: Evidence and GPR from Uniprot or BRENDA

18. uridine 5'-monophosphate phosphohydrolase, EC 3.1.3.5
   H2O, water + Uridine 5-phosphate -> Orthophosphate + Uridine  (chloroplast)
   Genes: lcl_NC_016132.3_prot_XP_003566366.1_1385 or lcl_NC_016132.3_prot_XP_014755229.1_1386
   Note: Evidence and GPR from Uniprot or BRENDA

19. 5,6-dihydrouracil amidohydrolase, EC 3.5.2.2
   H2O, water + 5,6-Dihydrouracil <-> 3-Ureidopropionate  (chloroplast)
   Genes: unknown gene
   Note: Evidence and GPR from Uniprot or BRENDA

20. deoxycytidine aminohydrolase, EC 3.5.4.5
   H2O, water + H+, proton + Deoxycytidine -> Ammonia + Deoxyuridine  (chloroplast)
   Genes: Potri.006G150600 or Potri.018G066400
   Note: Evidence and GPR from Uniprot or BRENDA

21. uracil hydro-lyase (adding D-ribose 5-phosphate;pseudouridine-5'-phosphate-forming), EC 4.2.1.70
   2 H+, proton + Uracil + D-Ribose 5-phosphate <-> H2O, water + Pseudouridine 5'-phosphate  (chloroplast)
   Genes: Potri.013G154200 or Potri.009G048600 or Potri.002G014366 or Potri.005G199300 or Potri.002G014432 or Potri.005G247000 or Potri.001G254001
   Note: Evidence and GPR from Uniprot or BRENDA

22. dCTP aminohydrolase, EC 3.5.4.13
   H2O, water + dCTP -> Ammonia + 3 H+, proton + dUTP  (chloroplast)
   Note: Evidence and GPR from Uniprot or BRENDA

23. ATP:pseudouridine 5'-phosphotransferase, EC 2.7.1.83
   Adenosine 5-triphosphate + H+, proton + Pseudouridine -> Adenosine 5-diphosphate + Pseudouridine 5'-phosphate  (chloroplast)
   Genes: Potri.004G151600 or Potri.004G152100
   Note: Evidence and GPR from Uniprot or BRENDA

24. dCMP aminohydrolase, EC 3.5.4.12
   H2O, water + H+, proton + dCMP -> Ammonia + dUMP  (chloroplast)
   Genes: Potri.012G097800 or Potri.015G096400
   Note: Evidence and GPR from Uniprot or BRENDA

25. carbamoyl-phosphate:L-aspartate carbamoyltransferase, EC 2.1.3.2
   Aspartate + Carbamoyl phosphate -> Orthophosphate + H+, proton + N-Carbamoyl-L-aspartate  (chloroplast)
   Genes: LOC100827799 or lcl_NC_016133.3_prot_XP_003573607.1_2744

26. (S)-dihydroorotate:quinone oxidoreductase, EC 1.3.5.2
   Quinone + (S)-Dihydroorotate -> Hydroquinone + Orotate  (chloroplast)
   Genes: lcl_NC_016135.3_prot_XP_010240607.1_3374
   Note: Evidence and GPR from Uniprot or BRENDA

27. orotidine-5'-phosphate carboxy-lyase (UMP-forming), EC 4.1.1.23
   Orotidine 5'-phosphate -> CO2, carbon dioxide + 2 H+, proton + Uridine 5-phosphate  (chloroplast)
   Genes: Potri.003G198500 or Potri.001G026300
   Note: Evidence and GPR from Uniprot or BRENDA

Genes: NDPK3, LOC100827799, lcl_NC_016133.3_prot_XP_003573607.1_2744, LOC100821601, LOC100844077, lcl_NC_016133.3_prot_XP_003570686.1_8347, lcl_NC_016135.3_prot_XP_010240607.1_3374, lcl_NC_016132.3_prot_XP_003566366.1_1385, lcl_NC_016132.3_prot_XP_014755229.1_1386, LOC100821297, lcl_NC_011032.1_prot_YP_002000491.1_25, lcl_NC_011032.1_prot_YP_002000494.1_28, lcl_NC_016132.3_prot_XP_003564496.1_864, lcl_NC_016132.3_prot_XP_003564854.1_7806, lcl_NC_016132.3_prot_XP_003565605.2_1112, lcl_NC_016132.3_prot_XP_003566890.1_5809, lcl_NC_016132.3_prot_XP_003567582.1_210, lcl_NC_016132.3_prot_XP_003567766.1_246, lcl_NC_016132.3_prot_XP_003567868.1_2426, lcl_NC_016132.3_prot_XP_003568914.1_4697, lcl_NC_016132.3_prot_XP_003569372.1_5808, lcl_NC_016132.3_prot_XP_003569373.1_5813, lcl_NC_016132.3_prot_XP_003569915.1_6838, lcl_NC_016132.3_prot_XP_010230620.1_1113, lcl_NC_016132.3_prot_XP_024314154.1_863, lcl_NC_016133.3_prot_XP_003569989.1_7000, lcl_NC_016133.3_prot_XP_003570158.1_7285, lcl_NC_016133.3_prot_XP_003572438.1_5638, lcl_NC_016133.3_prot_XP_003575034.2_6105, lcl_NC_016133.3_prot_XP_003575035.1_6106, lcl_NC_016133.3_prot_XP_003575053.1_6172, lcl_NC_016133.3_prot_XP_010234524.1_2783, lcl_NC_016133.3_prot_XP_010234525.1_2784, lcl_NC_016133.3_prot_XP_010234526.1_2785, lcl_NC_016133.3_prot_XP_014757043.1_2786, lcl_NC_016133.3_prot_XP_014757044.1_2787, lcl_NC_016133.3_prot_XP_024317670.1_2782, lcl_NC_016134.3_prot_XP_003576310.1_3218, lcl_NC_016134.3_prot_XP_003577375.1_1989, lcl_NC_016134.3_prot_XP_003577565.1_2503, lcl_NC_016134.3_prot_XP_003577835.1_3223, lcl_NC_016134.3_prot_XP_003578383.1_4604, lcl_NC_016134.3_prot_XP_003578660.1_5241, lcl_NC_016134.3_prot_XP_003578787.1_5533, lcl_NC_016134.3_prot_XP_010237502.1_1759, lcl_NC_016134.3_prot_XP_010237503.1_1758, lcl_NC_016134.3_prot_XP_010237722.1_2504, lcl_NC_016134.3_prot_XP_010238595.1_5460, lcl_NC_016134.3_prot_XP_024310282.1_1299, lcl_NC_016134.3_prot_XP_024310734.1_2499, lcl_NC_016134.3_prot_XP_024310735.1_2500, lcl_NC_016134.3_prot_XP_024310736.1_2501, lcl_NC_016134.3_prot_XP_024310737.1_2502, lcl_NC_016134.3_prot_XP_024310738.1_2505, lcl_NC_016135.3_prot_XP_010239854.1_927, Potri.006G150600, Potri.018G066400, Potri.004G151600, Potri.004G152100, Potri.003G198500, Potri.001G026300, Potri.013G154200, Potri.009G048600, Potri.002G014366, Potri.005G199300, Potri.002G014432, Potri.005G247000, Potri.001G254001, Potri.012G097800, Potri.015G096400